Path2Models BMID000000141264: Benzoate degradation
Organism: Acetobacter pasteurianus IFO 3283-12
1 reaction and 1 gene.
The model assigns no subsystems; reactions are grouped by the KEGG pathway of their KEGG reaction, so a group may be only a fragment of its pathway. Arrows are two-way because the pipeline did not curate directions.

- H2O + crotonoyl-CoA(4-) <-> (S)-3-hydroxybutanoyl-CoA(4-) in the intracellular. (S)-3-Hydroxybutanoyl-CoA hydro-lyase (EC 4.2.1.-, 4.2.1.116, 4.2.1.17, 4.2.1.55), encoded by APA12_22590.